Biosynthesis of secondary metabolites - Diabrotica virgifera virgifera (western corn rootworm) (part 2 of 2)
KEGG pathway dvv01110
Organism: Diabrotica virgifera virgifera (western corn rootworm) (Eukaryotes > Animals > Insects > Coleoptera)
The steps and any description are KEGG's general ones. This genome's genes are matched to them by orthology.

## Further reactions
  Phosphatidylcholine <=> (9Z,12Z,15Z)-Octadecatrienoic acid. Phosphatidylcholine + H2O <=> 1-Acyl-sn-glycero-3-phosphocholine + (9Z,12Z,15Z)-Octadecatrienoic acid (R07859, EC 3.1.1.4). Catalysed by secretory phospholipase A2: 114330014, 114335054, 126887770, 126891601, 126892882, 126892884; phospholipase B1, membrane-associated: 114327061; calcium-independent phospholipase A2: iPLA2-VIA (114327054).
  Phosphatidylethanolamine <=> 1,2-Diacyl-sn-glycerol. Phosphatidylethanolamine + H2O <=> 1,2-Diacyl-sn-glycerol + Ethanolamine phosphate (R02052, EC 3.1.4.62). Catalysed by sphingomyelin synthase / ceramide phosphoethanolamine synthase / phosphatidylethanolamine phospholipase C: 126879065; ceramide phosphoethanolamine synthase / phosphatidylethanolamine phospholipase C: 126887184.
  Phosphatidylethanolamine <=> 1,2-Diacyl-sn-glycerol. CDP-ethanolamine + 1,2-Diacyl-sn-glycerol <=> CMP + Phosphatidylethanolamine (R02057, EC 2.7.8.1). Catalysed by ethanolaminephosphotransferase: 114337036; choline/ethanolamine phosphotransferase: bbc (114329940).
  ADP <=> ATP. ATP + NDP <=> ADP + Nucleoside triphosphate (R00331, EC 2.7.4.6). Catalysed by nucleoside-diphosphate kinase: 114328378, nmdyn-D6 (114334633), awd (126888369).
  L-Ornithine <=> L-Glutamate 5-semialdehyde. L-Ornithine + 2-Oxoglutarate <=> L-Glutamate 5-semialdehyde + L-Glutamate (R00667, EC 2.6.1.13). Catalysed by ornithine--oxo-acid transaminase: 126884901, Oat (126884903).
  L-Ornithine <=> Putrescine. L-Ornithine <=> Putrescine + CO2 (R00670, EC 4.1.1.17). Catalysed by ornithine decarboxylase: 114338766, 126883806, 126883807.
  S-Adenosylmethioninamine + Putrescine <=> Spermidine. S-Adenosylmethioninamine + Putrescine <=> 5'-Methylthioadenosine + Spermidine (R01920, EC 2.5.1.16). Catalysed by spermidine synthase: 114326034.
  sn-Glycerol 3-phosphate <=> Glycerone phosphate. sn-Glycerol 3-phosphate + NAD+ <=> Glycerone phosphate + NADH + H+ (R00842, EC 1.1.1.8). Catalysed by glycerol-3-phosphate dehydrogenase (NAD+): Gpdh1 (114344984).
  sn-Glycerol 3-phosphate <=> Glycerone phosphate. sn-Glycerol 3-phosphate + FAD <=> Glycerone phosphate + FADH2 (R00848, EC 1.1.5.3). Catalysed by glycerol-3-phosphate dehydrogenase: Gpo1 (126891716).
  sn-Glycerol 3-phosphate <=> 1-Acyl-sn-glycerol 3-phosphate. sn-Glycerol 3-phosphate + Acyl-CoA <=> 1-Acyl-sn-glycerol 3-phosphate + CoA (R00851, EC 2.3.1.15). Catalysed by glycerol-3-phosphate O-acyltransferase 1/2: mino (114336016); glycerol-3-phosphate O-acyltransferase 3/4: Gpat4 (126884068).
  D-Ribulose 5-phosphate <=> D-Xylulose 5-phosphate (R01529, EC 5.1.3.1). Catalysed by ribulose-phosphate 3-epimerase: Rpe (114325117).
  4-Hydroxy-3-polyprenylbenzoate <=> 3,4-Dihydroxy-5-polyprenylbenzoate. 4-Hydroxy-3-polyprenylbenzoate + 2 Reduced [2Fe-2S] ferredoxin + Oxygen + 2 H+ <=> 3,4-Dihydroxy-5-polyprenylbenzoate + 2 Oxidized [2Fe-2S] ferredoxin + H2O (R08770, EC 1.14.15.45). Catalysed by 4-hydroxy-3-polyprenylbenzoate 5-hydroxylase / 2-methoxy-6-polyprenylphenol 4-hydroxylase: Coq6 (114333072).
  3,4-Dihydroxy-5-polyprenylbenzoate <=> 3-Methoxy-4-hydroxy-5-polyprenylbenzoate. 3,4-Dihydroxy-5-polyprenylbenzoate + S-Adenosyl-L-methionine <=> 3-Methoxy-4-hydroxy-5-polyprenylbenzoate + S-Adenosyl-L-homocysteine (R08771, EC 2.1.1.114). Catalysed by polyprenyldihydroxybenzoate methyltransferase / 3-demethylubiquinol 3-O-methyltransferase: Coq3 (114347531).
  3-Methoxy-4-hydroxy-5-polyprenylbenzoate <=> 2-Polyprenyl-6-methoxyphenol. 3-Methoxy-4-hydroxy-5-polyprenylbenzoate <=> 2-Polyprenyl-6-methoxyphenol + CO2 (R08772, EC 4.1.1.130). Catalysed by 4-hydroxy-3-methoxy-5-polyprenylbenzoate decarboxylase: 114331055.
  2-Polyprenyl-6-methoxyphenol <=> 2-Polyprenyl-6-methoxy-1,4-benzoquinone. 2-Polyprenyl-6-methoxyphenol + Oxygen <=> 2-Polyprenyl-6-methoxy-1,4-benzoquinone + H2O (R08773, EC 1.14.13.-). Catalysed by 4-hydroxy-3-polyprenylbenzoate 5-hydroxylase / 2-methoxy-6-polyprenylphenol 4-hydroxylase: Coq6.
  2-Polyprenyl-6-methoxy-1,4-benzoquinone <=> 2-Polyprenyl-3-methyl-6-methoxy-1,4-benzoquinone. 2-Polyprenyl-6-methoxy-1,4-benzoquinone + S-Adenosyl-L-methionine <=> 2-Polyprenyl-3-methyl-6-methoxy-1,4-benzoquinone + S-Adenosyl-L-homocysteine (R08774). Catalysed by 2-methoxy-6-polyprenyl-1,4-benzoquinol methylase: Coq5.
  2-Polyprenyl-3-methyl-6-methoxy-1,4-benzoquinone <=> 2-Polyprenyl-3-methyl-5-hydroxy-6-methoxy-1,4-benzoquinone. 2-Polyprenyl-3-methyl-6-methoxy-1,4-benzoquinone + Reduced acceptor + Oxygen <=> 2-Polyprenyl-3-methyl-5-hydroxy-6-methoxy-1,4-benzoquinone + Acceptor + H2O (R08775, EC 1.14.13.-). Catalysed by 3-demethoxyubiquinol 3-hydroxylase: Coq7.
  2-Polyprenyl-3-methyl-5-hydroxy-6-methoxy-1,4-benzoquinone <=> Ubiquinone. 2-Polyprenyl-3-methyl-5-hydroxy-6-methoxy-1,4-benzoquinone + S-Adenosyl-L-methionine <=> Ubiquinone + S-Adenosyl-L-homocysteine (R08781, EC 2.1.1.64). Catalysed by polyprenyldihydroxybenzoate methyltransferase / 3-demethylubiquinol 3-O-methyltransferase: Coq3.
  2-Polyprenyl-3-methyl-6-methoxy-1,4-benzoquinone <=> 2-Polyprenyl-3-methyl-5-hydroxy-6-methoxy-1,4-benzoquinone. 2-Polyprenyl-3-methyl-6-methoxy-1,4-benzoquinone + NADH + Oxygen <=> 2-Polyprenyl-3-methyl-5-hydroxy-6-methoxy-1,4-benzoquinone + NAD+ + H2O (R13408, EC 1.14.13.253). Catalysed by 3-demethoxyubiquinone 3-hydroxylase (NADH): Coq7.
  D-Fructose 6-phosphate <=> D-Fructose 1,6-bisphosphate. ATP + D-Fructose 6-phosphate <=> ADP + D-Fructose 1,6-bisphosphate (R00756, EC 2.7.1.11). Catalysed by 6-phosphofructokinase 1: 114330264.
  D-Fructose 1,6-bisphosphate <=> Glycerone phosphate + D-Glyceraldehyde 3-phosphate (R01068, EC 4.1.2.13). Catalysed by fructose-bisphosphate aldolase, class I: 126886690, 126888345.
  D-Glyceraldehyde 3-phosphate <=> Glycerone phosphate (R01015, EC 5.3.1.1). Catalysed by triosephosphate isomerase (TIM): 114325296, Tpi (114327799).
  D-Glyceraldehyde 3-phosphate <=> 3-Phospho-D-glyceroyl phosphate. D-Glyceraldehyde 3-phosphate + Orthophosphate + NAD+ <=> 3-Phospho-D-glyceroyl phosphate + NADH + H+ (R01061, EC 1.2.1.12). Catalysed by glyceraldehyde 3-phosphate dehydrogenase (phosphorylating): 114329058, 114336354.
  D-Glyceraldehyde 3-phosphate + D-Fructose 6-phosphate <=> D-Erythrose 4-phosphate + D-Xylulose 5-phosphate. D-Fructose 6-phosphate + D-Glyceraldehyde 3-phosphate <=> D-Erythrose 4-phosphate + D-Xylulose 5-phosphate (R01067, EC 2.2.1.1). Catalysed by transketolase: 114335466, 126884184.
  D-Glyceraldehyde 3-phosphate + Sedoheptulose 7-phosphate <=> D-Xylulose 5-phosphate + D-Ribose 5-phosphate. Sedoheptulose 7-phosphate + D-Glyceraldehyde 3-phosphate <=> D-Ribose 5-phosphate + D-Xylulose 5-phosphate (R01641, EC 2.2.1.1). Catalysed by transketolase: 114335466, 126884184.
  D-Ribose 5-phosphate <=> 5-Phospho-alpha-D-ribose 1-diphosphate. ATP + D-Ribose 5-phosphate <=> AMP + 5-Phospho-alpha-D-ribose 1-diphosphate (R01049, EC 2.7.6.1). Catalysed by ribose-phosphate pyrophosphokinase: Prps (114329218), 126881297.
  D-Ribose 5-phosphate <=> D-Ribulose 5-phosphate (R01056, EC 5.3.1.6). Catalysed by ribose 5-phosphate isomerase A: 126884190.
  D-Glyceraldehyde 3-phosphate + Sedoheptulose 7-phosphate <=> D-Erythrose 4-phosphate + D-Fructose 6-phosphate. Sedoheptulose 7-phosphate + D-Glyceraldehyde 3-phosphate <=> D-Erythrose 4-phosphate + D-Fructose 6-phosphate (R08575, EC 2.2.1.2). Catalysed by transaldolase: 114333339.
  D-Fructose 6-phosphate <=> D-Fructose 1,6-bisphosphate. D-Fructose 1,6-bisphosphate + H2O <=> D-Fructose 6-phosphate + Orthophosphate (R00762, EC 3.1.3.11). Catalysed by fructose-1,6-bisphosphatase I: 126886254.
  L-2-Aminoadipate <=> 2-Oxoadipate. L-2-Aminoadipate + 2-Oxoglutarate <=> 2-Oxoadipate + L-Glutamate (R01939, EC 2.6.1.39). Catalysed by kynurenine/2-aminoadipate aminotransferase: 126879771.
  2-Oxoadipate <=> Glutaryl-CoA. 2-Oxoadipate + CoA + NAD+ <=> Glutaryl-CoA + CO2 + NADH + H+ (R01933, EC 1.2.1.-). Catalysed by dihydrolipoyl dehydrogenase: 114341929; 2-oxoglutarate dehydrogenase E2 component (dihydrolipoamide succinyltransferase): 126880370; 2-oxoadipate dehydrogenase E1 component: 114335167.
  Glutaryl-CoA <=> Crotonoyl-CoA. Glutaryl-CoA + Electron-transferring flavoprotein <=> Crotonoyl-CoA + Reduced electron-transferring flavoprotein + CO2 (R02488, EC 1.3.8.6). Catalysed by glutaryl-CoA dehydrogenase: 126889884.
  L-2-Aminoadipate 6-semialdehyde <=> N6-(L-1,3-Dicarboxypropyl)-L-lysine. N6-(L-1,3-Dicarboxypropyl)-L-lysine + NAD+ + H2O <=> L-Glutamate + L-2-Aminoadipate 6-semialdehyde + NADH + H+ (R02313, EC 1.5.1.9). Catalysed by alpha-aminoadipic semialdehyde synthase: LKRSDH (126880063).
  N6-(L-1,3-Dicarboxypropyl)-L-lysine <=> L-Lysine. N6-(L-1,3-Dicarboxypropyl)-L-lysine + NADP+ + H2O <=> L-Lysine + 2-Oxoglutarate + NADPH + H+ (R00716, EC 1.5.1.8). Catalysed by alpha-aminoadipic semialdehyde synthase: LKRSDH.
  L-2-Aminoadipate <=> L-2-Aminoadipate 6-semialdehyde. L-2-Aminoadipate 6-semialdehyde + NAD+ + H2O <=> L-2-Aminoadipate + NADH + H+ (R03102, EC 1.2.1.31). Catalysed by aldehyde dehydrogenase family 7 member A1: Aldh7A1.
  L-2-Aminoadipate <=> L-2-Aminoadipate 6-semialdehyde. L-2-Aminoadipate 6-semialdehyde + NADP+ + H2O <=> L-2-Aminoadipate + NADPH + H+ (R03103, EC 1.2.1.31). Catalysed by aldehyde dehydrogenase family 7 member A1: Aldh7A1.
  Cephalosporin C <=> (7R)-7-(5-Carboxy-5-oxopentanoyl)aminocephalosporinate. Cephalosporin C + H2O + Oxygen <=> (7R)-7-(5-Carboxy-5-oxopentanoyl)aminocephalosporinate + Ammonia + Hydrogen peroxide (R07400, EC 1.4.3.3). Catalysed by D-amino-acid oxidase: Daao2 (114337881).
  S-Adenosyl-L-methionine <=> S-Adenosylmethioninamine. S-Adenosyl-L-methionine + H+ <=> S-Adenosylmethioninamine + CO2 (R00178, EC 4.1.1.50). Catalysed by S-adenosylmethionine decarboxylase: 114327504.
  L-Arginine <=> Urea + L-Ornithine. L-Arginine + H2O <=> L-Ornithine + Urea (R00551, EC 3.5.3.1). Catalysed by arginase: arg (114328348).
  L-Arginine <=> L-Citrulline. 2 L-Arginine + 4 Oxygen + 3 NADPH + 3 H+ <=> 2 Nitric oxide + 2 L-Citrulline + 3 NADP+ + 4 H2O (R00557, EC 1.14.13.39). Catalysed by nitric-oxide synthase, brain: Nos (126891698).
  Isocitrate <=> 2-Oxoglutarate. Isocitrate + NAD+ <=> 2-Oxoglutarate + CO2 + NADH + H+ (R00709, EC 1.1.1.41). Catalysed by isocitrate dehydrogenase (NAD+): 114324946, Idh3a (114327604), Idh3b (114330621), 114333246.
  Isocitrate <=> Oxalosuccinate. Isocitrate + NADP+ <=> Oxalosuccinate + NADPH + H+ (R01899, EC 1.1.1.42). Catalysed by isocitrate dehydrogenase: Idh (114327489), 114329663.
  Oxalosuccinate <=> 2-Oxoglutarate. Oxalosuccinate <=> 2-Oxoglutarate + CO2 (R00268, EC 1.1.1.42). Catalysed by isocitrate dehydrogenase: Idh, 114329663.
  (S)-Malate <=> Fumarate. (S)-Malate <=> Fumarate + H2O (R01082, EC 4.2.1.2). Catalysed by fumarate hydratase, class II: 114327963, 114327976.
  D-Glucose 1-phosphate <=> alpha-D-Glucose 6-phosphate (R00959, EC 5.4.2.2). Catalysed by phosphoglucomutase: Pgm1 (126888840); phosphoglucomutase / phosphopentomutase: 126883097.
  alpha-D-Glucose 6-phosphate <=> beta-D-Glucose 6-phosphate (R02739, EC 5.1.3.15, 5.3.1.9). Catalysed by glucose-6-phosphate 1-epimerase: 114335710, 126878473; glucose-6-phosphate isomerase: 126884044.
  beta-D-Glucose 6-phosphate <=> D-Glucono-1,5-lactone 6-phosphate. beta-D-Glucose 6-phosphate + NADP+ <=> D-Glucono-1,5-lactone 6-phosphate + NADPH + H+ (R02736, EC 1.1.1.363, 1.1.1.49). Catalysed by glucose-6-phosphate 1-dehydrogenase: Zw (126878674).
  D-Glucono-1,5-lactone 6-phosphate <=> 6-Phospho-D-gluconate. D-Glucono-1,5-lactone 6-phosphate + H2O <=> 6-Phospho-D-gluconate (R02035, EC 3.1.1.31). Catalysed by 6-phosphogluconolactonase: 126892651.
  6-Phospho-D-gluconate <=> D-Ribulose 5-phosphate. 6-Phospho-D-gluconate + NADP+ <=> D-Ribulose 5-phosphate + CO2 + NADPH + H+ (R01528, EC 1.1.1.44). Catalysed by 6-phosphogluconate dehydrogenase: 126887140.
  6-Phospho-D-gluconate <=> D-Ribulose 5-phosphate. 6-Phospho-D-gluconate + NAD+ <=> D-Ribulose 5-phosphate + CO2 + NADH + H+ (R10221, EC 1.1.1.343). Catalysed by 6-phosphogluconate dehydrogenase: 126887140.
  beta-D-Glucose 6-phosphate <=> D-Glucono-1,5-lactone 6-phosphate. beta-D-Glucose 6-phosphate + NAD+ <=> D-Glucono-1,5-lactone 6-phosphate + NADH + H+ (R10907, EC 1.1.1.363). Catalysed by glucose-6-phosphate 1-dehydrogenase: Zw.
  alpha-D-Glucose 6-phosphate <=> beta-D-Fructose 6-phosphate (R02740, EC 5.3.1.9). Catalysed by glucose-6-phosphate isomerase: 126884044.
  alpha-D-Glucose 6-phosphate <=> D-Fructose 6-phosphate (R13199, EC 5.3.1.9). Catalysed by glucose-6-phosphate isomerase: 126884044.
  D-Glucose 1-phosphate <=> D-Glucose 6-phosphate (R08639, EC 5.4.2.2). Catalysed by phosphoglucomutase: Pgm1.
  D-Glucose 6-phosphate <=> D-Glucose. ATP + D-Glucose <=> ADP + D-Glucose 6-phosphate (R00299, EC 2.7.1.1). Catalysed by hexokinase: 114343821.
  D-Glucose <=> D-Glucono-1,5-lactone. D-Glucose + Quinone <=> D-Glucono-1,5-lactone + Hydroquinone (R00305, EC 1.1.5.9). Catalysed by glucose 1-dehydrogenase (FAD, quinone): 114326282, 114327743, 114340667, 126890411.
  D-Glucono-1,5-lactone <=> D-Gluconic acid. D-Glucono-1,5-lactone + H2O <=> D-Gluconic acid (R01519, EC 3.1.1.17). Catalysed by gluconolactonase: 114324196, 114328716, 114330333, 114330337, 114330338, 114330340, 114331750, 114340496, 126889872.
  D-Glucose 6-phosphate <=> D-Fructose 6-phosphate (R00771, EC 5.3.1.9). Catalysed by glucose-6-phosphate isomerase: 126884044.
  D-Glucose 6-phosphate <=> 1D-myo-Inositol 3-phosphate (R07324, EC 5.5.1.4). Catalysed by myo-inositol-1-phosphate synthase: 114329653.
  1D-myo-Inositol 3-phosphate <=> myo-Inositol. 1D-myo-Inositol 3-phosphate + H2O <=> myo-Inositol + Orthophosphate (R01187, EC 3.1.3.25). Catalysed by myo-inositol-1(or 4)-monophosphatase: 114325619, 114331963.
  myo-Inositol <=> 2,4,6/3,5-Pentahydroxycyclohexanone. myo-Inositol + NAD+ <=> 2,4,6/3,5-Pentahydroxycyclohexanone + NADH + H+ (R01183, EC 1.1.1.18). Catalysed by myo-inositol 2-dehydrogenase / D-chiro-inositol 1-dehydrogenase: 114334717.
  Starch <=> D-Glucose 1-phosphate. Starch + Orthophosphate <=> Amylose + D-Glucose 1-phosphate (R02111, EC 2.4.1.1). Catalysed by glycogen phosphorylase: 114328968; glycogen debranching enzyme: 126880072.
  Starch <=> Maltose + Dextrin. Starch <=> Dextrin + Maltose (R02112, EC 3.2.1.1). Catalysed by alpha-amylase: 114328463, 114328464, 114329580, 126885194.
  Maltodextrin <=> Maltose. Maltodextrin + H2O <=> Maltose (R11262, EC 3.2.1.1). Catalysed by alpha-amylase: 114328463, 114328464, 114329580, 126885194.
  alpha,alpha-Trehalose <=> D-Glucose. alpha,alpha-Trehalose + H2O <=> 2 D-Glucose (R00010, EC 3.2.1.28). Catalysed by alpha,alpha-trehalase: 126882030, 126882033, 126882034, 126882035.
  Succinate <=> Succinyl-CoA. GTP + Succinate + CoA <=> GDP + Orthophosphate + Succinyl-CoA (R00432, EC 6.2.1.4). Catalysed by succinyl-CoA synthetase alpha subunit: Scsalpha1 (114330795), 126889286; succinyl-CoA synthetase beta subunit: 114326202, 114331418, ScsbetaG (114333473).
  Succinate <=> Succinyl-CoA. ITP + Succinate + CoA <=> IDP + Orthophosphate + Succinyl-CoA (R00727, EC 6.2.1.4). Catalysed by succinyl-CoA synthetase alpha subunit: Scsalpha1, 126889286; succinyl-CoA synthetase beta subunit: 114326202, 114331418, ScsbetaG.
  Succinate <=> Fumarate. Quinone + Succinate <=> Hydroquinone + Fumarate (R02164, EC 1.3.5.1). Catalysed by succinate dehydrogenase (ubiquinone) flavoprotein subunit: SdhA (114327132), 126882496; succinate dehydrogenase (ubiquinone) iron-sulfur subunit: SdhB (114325135), 114349355; succinate dehydrogenase (ubiquinone) cytochrome b560 subunit: 114335731; succinate dehydrogenase (ubiquinone) membrane anchor subunit: 114327039, SdhD (126880419).
  L-Threonine <=> Glycine. L-Threonine <=> Glycine + Acetaldehyde (R00751, EC 4.1.2.48). Catalysed by threonine aldolase: 114339167.
  L-Threonine <=> 2-Oxobutanoate. L-Threonine <=> 2-Oxobutanoate + Ammonia (R00996, EC 4.3.1.19). Catalysed by threonine dehydratase: 114328616, 114333761, 114333763.
  Fe-coproporphyrin III <=> Coproporphyrin III. Fe-coproporphyrin III + 2 H+ <=> Coproporphyrin III + Fe2+ (R11329, EC 4.99.1.9). Catalysed by protoporphyrin/coproporphyrin ferrochelatase: 126884325.
  Aminofructose 6-phosphate <=> Iminoerythrose 4-phosphate. Aminofructose 6-phosphate + D-Ribose 5-phosphate <=> Iminoerythrose 4-phosphate + Sedoheptulose 7-phosphate (R06590, EC 2.2.1.1). Catalysed by transketolase: 114335466, 126884184.
  AMP <=> ADP. ATP + AMP <=> 2 ADP (R00127, EC 2.7.4.3). Catalysed by adenylate kinase: Ak1 (114324152), 114325332, Ak2 (126878497), 126886400; adenylate kinase: Ak6 (114329790).
  AMP <=> IMP. AMP + H2O <=> IMP + Ammonia (R00181, EC 3.5.4.6). Catalysed by AMP deaminase: 114337170.
  IMP <=> 1-(5'-Phosphoribosyl)-5-formamido-4-imidazolecarboxamide. IMP + H2O <=> 1-(5'-Phosphoribosyl)-5-formamido-4-imidazolecarboxamide (R01127, EC 3.5.4.10). Catalysed by phosphoribosylaminoimidazolecarboxamide formyltransferase / IMP cyclohydrolase: 114329567.
  IMP <=> Xanthosine 5'-phosphate. IMP + NAD+ + H2O <=> Xanthosine 5'-phosphate + NADH + H+ (R01130, EC 1.1.1.205). Catalysed by IMP dehydrogenase: ras (126878712).
  Xanthosine 5'-phosphate <=> Xanthosine. Xanthosine 5'-phosphate + H2O <=> Xanthosine + Orthophosphate (R02719, EC 3.1.3.5). Catalysed by 5'-nucleotidase: Nt5b (114335071); 5'-nucleotidase: 126890547.
  Xanthosine <=> Xanthine. Xanthosine + Orthophosphate <=> Xanthine + alpha-D-Ribose 1-phosphate (R02297, EC 2.4.2.1). Catalysed by purine-nucleoside phosphorylase: 114331880, 114337156, 126893222.
  AMP <=> ADP. Nucleoside triphosphate + AMP <=> NDP + ADP (R00333, EC 2.7.4.10). Catalysed by nucleoside-triphosphate--adenylate kinase: Ak3 (114326848).
  L-Asparagine <=> L-Aspartate. L-Asparagine + H2O <=> L-Aspartate + Ammonia (R00485, EC 3.5.1.1). Catalysed by L-asparaginase / beta-aspartyl-peptidase: 114338570, 126887203.
  Sulfate <=> Adenylyl sulfate. ATP + Sulfate <=> Diphosphate + Adenylyl sulfate (R00529, EC 2.7.7.4). Catalysed by 3'-phosphoadenosine 5'-phosphosulfate synthase: 114338143, 126892049.
  L-Asparagine <=> L-Aspartate. ATP + L-Aspartate + L-Glutamine + H2O <=> AMP + Diphosphate + L-Asparagine + L-Glutamate (R00578, EC 6.3.5.4). Catalysed by asparagine synthase (glutamine-hydrolysing): 114335939.
  N-Acetylornithine <=> L-Ornithine. N-Acetylornithine + H2O <=> Acetate + L-Ornithine (R00669, EC 3.5.1.14). Catalysed by aminoacylase: 114336237.
  (S)-Lactate <=> Pyruvate. (S)-Lactate + NAD+ <=> Pyruvate + NADH + H+ (R00703, EC 1.1.1.27). Catalysed by L-lactate dehydrogenase: 114329819.
  Ethanol <=> Acetaldehyde. Ethanol + NADP+ <=> Acetaldehyde + NADPH + H+ (R00746, EC 1.1.1.2). Catalysed by alcohol dehydrogenase (NADP+): 114325589, 114327052, 114327053, 114331653, 114337843, 114340575, 114343233, 126881434, 126882655, 126883869, 126883871, 126883874, 126884056, 126886985, 126886986, 126886988, 126892454.
  Ethanol <=> Acetaldehyde. Ethanol + NAD+ <=> Acetaldehyde + NADH + H+ (R00754, EC 1.1.1.1). Catalysed by S-(hydroxymethyl)glutathione dehydrogenase / alcohol dehydrogenase: Fdh (114328939).
  5-Phosphoribosylamine <=> 5-Phospho-alpha-D-ribose 1-diphosphate. 5-Phosphoribosylamine + Diphosphate + L-Glutamate <=> L-Glutamine + 5-Phospho-alpha-D-ribose 1-diphosphate + H2O (R01072, EC 2.4.2.14). Catalysed by amidophosphoribosyltransferase: 114334079, 114335012, 126892769.
  L-Leucine <=> 4-Methyl-2-oxopentanoate. L-Leucine + 2-Oxoglutarate <=> 4-Methyl-2-oxopentanoate + L-Glutamate (R01090, EC 2.6.1.42). Catalysed by branched-chain amino acid aminotransferase: Bcat.
  Butanoyl-CoA <=> Crotonoyl-CoA. Butanoyl-CoA + FAD <=> FADH2 + Crotonoyl-CoA (R01175, EC 1.3.3.6, 1.3.8.1, 1.3.8.7). Catalysed by acyl-CoA oxidase: 114326498, 114328776, 114328777, ACOX1; butyryl-CoA dehydrogenase: 114337222, Arc42 (126880001); acyl-CoA dehydrogenase: Mcad (114329076); short-chain 2-methylacyl-CoA dehydrogenase: 126884904, 126888455.
  alpha-D-Glucose <=> beta-D-Glucose (R01602, EC 5.1.3.3). Catalysed by aldose 1-epimerase: 126882391, 126882392, 126882393.
  beta-D-Glucose <=> beta-D-Glucose 6-phosphate. ATP + beta-D-Glucose <=> ADP + beta-D-Glucose 6-phosphate (R01600, EC 2.7.1.1). Catalysed by hexokinase: 114343821.
  alpha-D-Glucose <=> alpha-D-Glucose 6-phosphate. ATP + alpha-D-Glucose <=> ADP + alpha-D-Glucose 6-phosphate (R01786, EC 2.7.1.1). Catalysed by hexokinase: 114343821.
  (S)-3-Hydroxybutanoyl-CoA <=> Acetoacetyl-CoA. (S)-3-Hydroxybutanoyl-CoA + NAD+ <=> Acetoacetyl-CoA + NADH + H+ (R01975, EC 1.1.1.35). Catalysed by 3-hydroxyacyl-CoA dehydrogenase: 114330728, 126879232.
  2-Hexaprenyl-3-methyl-5-hydroxy-6-methoxy-1,4-benzoquinone <=> Ubiquinone-6. 2-Hexaprenyl-3-methyl-5-hydroxy-6-methoxy-1,4-benzoquinone + S-Adenosyl-L-methionine <=> Ubiquinone-6 + S-Adenosyl-L-homocysteine (R02175, EC 2.1.1.64). Catalysed by polyprenyldihydroxybenzoate methyltransferase / 3-demethylubiquinol 3-O-methyltransferase: Coq3.
  Bilirubin <=> Bilirubin beta-diglucuronide. 2 UDP-glucuronate + Bilirubin <=> 2 UDP + Bilirubin beta-diglucuronide (R02389, EC 2.4.1.17). Catalysed by glucuronosyltransferase: 114324735, 114324746, 114325147, 114325170, 114327698, 114329000, 114329002, 114330253, 114330254, 114330489, 114335966, 126878793, 126878794, 126879718, 126891709.
  Bilirubin beta-diglucuronide <=> D-Urobilinogen. Bilirubin beta-diglucuronide + 2 H2O + 3 Reduced acceptor <=> D-Urobilinogen + 2 D-Glucuronate + 3 Acceptor (R04979, EC 3.2.1.31). Catalysed by beta-glucuronidase: 114339911, 114339938, 114339948, 114339960.
  Bilirubin <=> Biliverdin. Bilirubin + NAD+ <=> Biliverdin + NADH + H+ (R02391, EC 1.3.1.24). Catalysed by biliverdin reductase / flavin reductase: 114325400.
  Bilirubin <=> Biliverdin. Bilirubin + NADP+ <=> Biliverdin + NADPH + H+ (R02393, EC 1.3.1.24). Catalysed by biliverdin reductase / flavin reductase: 114325400.
  Long-chain acyl-CoA <=> Long-chain alcohol. Long-chain acyl-CoA + 2 NADPH + 2 H+ <=> Long-chain alcohol + 2 NADP+ + CoA (R10104, EC 1.2.1.84). Catalysed by alcohol-forming fatty acyl-CoA reductase: 114324851, 114324950, 114329450, 114332933, 114335796, 114335797, 114342489, 126879480, 126880017, 126880018, 126880111, 126881492, 126881945, 126885942, 126889443, 126889444, 126889445, 126890474.
  (S)-3-Hydroxybutanoyl-CoA <=> Crotonoyl-CoA. (S)-3-Hydroxybutanoyl-CoA <=> Crotonoyl-CoA + H2O (R03026, EC 4.2.1.17). Catalysed by enoyl-CoA hydratase: Echs1 (114338297); enoyl-CoA hydratase / long-chain 3-hydroxyacyl-CoA dehydrogenase: Mtpalpha (126890443).
  (S)-2-Methylbutanoyl-CoA <=> 2-Methylbut-2-enoyl-CoA. (S)-2-Methylbutanoyl-CoA + Acceptor <=> 2-Methylbut-2-enoyl-CoA + Reduced acceptor (R03172, EC 1.3.8.1, 1.3.8.5, 1.3.8.7). Catalysed by butyryl-CoA dehydrogenase: 114337222, Arc42; acyl-CoA dehydrogenase: Mcad; short-chain 2-methylacyl-CoA dehydrogenase: 126884904, 126888455.
  Links (S)-2-Methylbutanoyl-CoA and CoA. (S)-2-Methylbutanoyl-CoA + Enzyme N6-(dihydrolipoyl)lysine <=> CoA + [Dihydrolipoyllysine-residue (2-methylpropanoyl)transferase] S-(2-methylbutanoyl)dihydrolipoyllysine (R03174, EC 2.3.1.168). Catalysed by 2-oxoisovalerate dehydrogenase E2 component (dihydrolipoyl transacylase): Dbct (126880252).
  (2E,6E)-Farnesol <=> 2-trans,6-trans-Farnesal. (2E,6E)-Farnesol + NADP+ <=> 2-trans,6-trans-Farnesal + NADPH + H+ (R03264, EC 1.1.1.216). Catalysed by NADP+-dependent farnesol dehydrogenase: 114324442, 114330903, 114331717, 114332982, 114332984, 114332985, 114332986, 114334271, 114334272, 114334275, 114334276, 126881218, 126889613, 126892942.
  5-Phosphoribosylamine <=> 5'-Phosphoribosylglycinamide. ATP + 5-Phosphoribosylamine + Glycine <=> ADP + Orthophosphate + 5'-Phosphoribosylglycinamide (R04144, EC 6.3.4.13). Catalysed by phosphoribosylamine--glycine ligase / phosphoribosylglycinamide formyltransferase / phosphoribosylformylglycinamidine cyclo-ligase: Gart (114339287).
  5'-Phosphoribosylglycinamide <=> 5'-Phosphoribosyl-N-formylglycinamide. 10-Formyltetrahydrofolate + 5'-Phosphoribosylglycinamide <=> Tetrahydrofolate + 5'-Phosphoribosyl-N-formylglycinamide (R04325, EC 2.1.2.2). Catalysed by phosphoribosylamine--glycine ligase / phosphoribosylglycinamide formyltransferase / phosphoribosylformylglycinamidine cyclo-ligase: Gart.
  5'-Phosphoribosyl-N-formylglycinamide <=> 2-(Formamido)-N1-(5'-phosphoribosyl)acetamidine. ATP + 5'-Phosphoribosyl-N-formylglycinamide + L-Glutamine + H2O <=> ADP + Orthophosphate + 2-(Formamido)-N1-(5'-phosphoribosyl)acetamidine + L-Glutamate (R04463, EC 6.3.5.3). Catalysed by phosphoribosylformylglycinamidine synthase: 114338337, 126885248.
  2-(Formamido)-N1-(5'-phosphoribosyl)acetamidine <=> Aminoimidazole ribotide. ATP + 2-(Formamido)-N1-(5'-phosphoribosyl)acetamidine <=> ADP + Orthophosphate + Aminoimidazole ribotide (R04208, EC 6.3.3.1). Catalysed by phosphoribosylamine--glycine ligase / phosphoribosylglycinamide formyltransferase / phosphoribosylformylglycinamidine cyclo-ligase: Gart.
  1-(5-Phospho-D-ribosyl)-5-amino-4-imidazolecarboxylate <=> Aminoimidazole ribotide. 1-(5-Phospho-D-ribosyl)-5-amino-4-imidazolecarboxylate <=> Aminoimidazole ribotide + CO2 (R04209, EC 4.1.1.21). Catalysed by phosphoribosylaminoimidazole carboxylase / phosphoribosylaminoimidazole-succinocarboxamide synthase: Paics (114335014), 126892770.
  1-(5-Phospho-D-ribosyl)-5-amino-4-imidazolecarboxylate <=> 1-(5'-Phosphoribosyl)-5-amino-4-(N-succinocarboxamide)-imidazole. ATP + 1-(5-Phospho-D-ribosyl)-5-amino-4-imidazolecarboxylate + L-Aspartate <=> ADP + Orthophosphate + 1-(5'-Phosphoribosyl)-5-amino-4-(N-succinocarboxamide)-imidazole (R04591, EC 6.3.2.6). Catalysed by phosphoribosylaminoimidazole carboxylase / phosphoribosylaminoimidazole-succinocarboxamide synthase: Paics, 126892770.
  1-(5'-Phosphoribosyl)-5-amino-4-(N-succinocarboxamide)-imidazole <=> 1-(5'-Phosphoribosyl)-5-amino-4-imidazolecarboxamide. 1-(5'-Phosphoribosyl)-5-amino-4-(N-succinocarboxamide)-imidazole <=> Fumarate + 1-(5'-Phosphoribosyl)-5-amino-4-imidazolecarboxamide (R04559, EC 4.3.2.2). Catalysed by adenylosuccinate lyase: 114345104.
  1-(5'-Phosphoribosyl)-5-amino-4-imidazolecarboxamide <=> 1-(5'-Phosphoribosyl)-5-formamido-4-imidazolecarboxamide. 10-Formyltetrahydrofolate + 1-(5'-Phosphoribosyl)-5-amino-4-imidazolecarboxamide <=> Tetrahydrofolate + 1-(5'-Phosphoribosyl)-5-formamido-4-imidazolecarboxamide (R04560, EC 2.1.2.3). Catalysed by phosphoribosylaminoimidazolecarboxamide formyltransferase / IMP cyclohydrolase: 114329567.
  (2S,3S)-3-Hydroxy-2-methylbutanoyl-CoA <=> 2-Methylacetoacetyl-CoA. (2S,3S)-3-Hydroxy-2-methylbutanoyl-CoA + NAD+ <=> 2-Methylacetoacetyl-CoA + NADH + H+ (R04203, EC 1.1.1.178, 1.1.1.35). Catalysed by 3-hydroxyacyl-CoA dehydrogenase: 114330728, 126879232; 3-hydroxyacyl-CoA dehydrogenase / 3-hydroxy-2-methylbutyryl-CoA dehydrogenase: scu (126890896).
  (2S,3S)-3-Hydroxy-2-methylbutanoyl-CoA <=> 2-Methylbut-2-enoyl-CoA. (2S,3S)-3-Hydroxy-2-methylbutanoyl-CoA <=> 2-Methylbut-2-enoyl-CoA + H2O (R04204, EC 4.2.1.17). Catalysed by enoyl-CoA hydratase: Echs1; enoyl-CoA hydratase / long-chain 3-hydroxyacyl-CoA dehydrogenase: Mtpalpha.
  Lathosterol <=> 7-Dehydrocholesterol. Lathosterol + 2 Ferrocytochrome b5 + Oxygen + 2 H+ <=> 7-Dehydrocholesterol + 2 Ferricytochrome b5 + 2 H2O (R07215, EC 1.14.19.20). Catalysed by Delta7-sterol 5-desaturase: 126885299.
  1,7-Dimethylxanthine <=> 1,7-Dimethyluric acid. 1,7-Dimethylxanthine + Oxygen + H2O <=> 1,7-Dimethyluric acid + Hydrogen peroxide (R07977, EC 1.17.3.2). Catalysed by xanthine dehydrogenase/oxidase: 114324830, 114324839, 114325663, 114327560, ry (114333334).
  Very-long-chain (3R)-3-hydroxyacyl-CoA <=> Very-long-chain 3-oxoacyl-CoA. Very-long-chain (3R)-3-hydroxyacyl-CoA + NADP+ <=> Very-long-chain 3-oxoacyl-CoA + NADPH + H+ (R10826, EC 1.1.1.330). Catalysed by 17beta-estradiol 17-dehydrogenase / very-long-chain 3-oxoacyl-CoA reductase: spidey (126893396).
  Very-long-chain (3R)-3-hydroxyacyl-CoA <=> Very-long-chain trans-2,3-dehydroacyl-CoA. Very-long-chain (3R)-3-hydroxyacyl-CoA <=> Very-long-chain trans-2,3-dehydroacyl-CoA + H2O (R10827, EC 4.2.1.134). Catalysed by very-long-chain (3R)-3-hydroxyacyl-CoA dehydratase: Hacd1 (114324941), Hacd2 (114325241).
  Very-long-chain trans-2,3-dehydroacyl-CoA <=> Very-long-chain acyl-CoA. Very-long-chain acyl-CoA + NADP+ <=> Very-long-chain trans-2,3-dehydroacyl-CoA + NADPH + H+ (R10828, EC 1.3.1.93). Catalysed by very-long-chain enoyl-CoA reductase: Sc2 (126893350).
  UDP-glucose <=> D-Glucose 1-phosphate. UTP + D-Glucose 1-phosphate <=> Diphosphate + UDP-glucose (R00289, EC 2.7.7.9). Catalysed by UTP--glucose-1-phosphate uridylyltransferase: 126887247.
  UDP-glucose <=> Amylose. UDP-glucose + Amylose <=> UDP + Amylose (R00292, EC 2.4.1.11). Catalysed by glycogen synthase: GlyS (114329617).
  D-Fructose <=> D-Fructose 6-phosphate. ATP + D-Fructose <=> ADP + D-Fructose 6-phosphate (R00760, EC 2.7.1.1). Catalysed by hexokinase: 114343821.
  Sucrose <=> D-Fructose. Sucrose + H2O <=> D-Fructose + D-Glucose (R00801, EC 3.2.1.20). Catalysed by alpha-glucosidase: 114325810, 114325811; lysosomal alpha-glucosidase: 114324431, 114342975.
  UDP-glucose <=> alpha,alpha'-Trehalose 6-phosphate. UDP-glucose + alpha-D-Glucose 6-phosphate <=> UDP + alpha,alpha'-Trehalose 6-phosphate (R02737, EC 2.4.1.15). Catalysed by trehalose 6-phosphate synthase/phosphatase: Tps1 (114324193).
  alpha,alpha'-Trehalose 6-phosphate <=> alpha,alpha-Trehalose. alpha,alpha'-Trehalose 6-phosphate + H2O <=> alpha,alpha-Trehalose + Orthophosphate (R02778, EC 3.1.3.12). Catalysed by trehalose 6-phosphate synthase/phosphatase: Tps1.
  (S)-3-Methyl-2-oxopentanoic acid + Enzyme N6-(lipoyl)lysine <=> [Dihydrolipoyllysine-residue (2-methylpropanoyl)transferase] S-(2-methylbutanoyl)dihydrolipoyllysine + CO2 (R04225, EC 1.2.4.4). Catalysed by 2-oxoisovalerate dehydrogenase E1 component subunit alpha: 114329755, 114344717; 2-oxoisovalerate dehydrogenase E1 component subunit beta: BckdhB (126880647).
  Episterol + 2 Ferrocytochrome b5 + Oxygen + 2 H+ <=> 5,7,24(28)-Ergostatrienol + 2 Ferricytochrome b5 + 2 H2O (R07505). Catalysed by Delta7-sterol 5-desaturase: 126885299.
  Enzyme N6-(dihydrolipoyl)lysine + NAD+ <=> Enzyme N6-(lipoyl)lysine + NADH + H+ (R07618, EC 1.8.1.4). Catalysed by dihydrolipoyl dehydrogenase: 114341929.

## Other genes on the map
  114337277: putative inositol monophosphatase 3 [K15759; EC 3.1.3.7]

## Modules complete in this genome
  C10-C20 isoprenoid biosynthesis, non-plant eukaryotes (M00367)
  C5 isoprenoid biosynthesis, mevalonate pathway (M00095)
  Heme biosynthesis, animals and fungi, glycine => heme (M00868)
